guanosine ribonucleotides de novo biosynthesis in an organism or community that the file does not name
Subsystem of filtered-Reactions.tbl (DriesClose/Validation-PaRMMoSaHN), a genome-scale metabolic model of an organism or community that the file does not name. It holds 15 reactions and 2 genes.

reaction | equation | compartment | EC | gene rule | PMID
rxn00107_c0: ATP:2'-deoxy-5-hydroxymethylcytidine-5'-diphosphate phosphotransferase | ATP + 2'-Deoxy-5-hydroxymethylcytidine-5'-diphosphate <=> ADP + 2'-Deoxy-5-hydroxymethylcytidine-5'-triphosphate | cytosol | 2.7.4.6 | KMAKEL_14685 | -
rxn00117_c0: ATP:UDP phosphotransferase | ATP + UDP <=> ADP + UTP | cytosol | 2.7.4.6 | KMAKEL_14685 | -
rxn00237_c0: ATP:GDP phosphotransferase | ATP + GDP <=> ADP + GTP | cytosol | 2.7.4.6 | KMAKEL_14685 | -
rxn00238_c0: ATP:nucleoside-diphosphate phosphotransferase | ATP + NDP <=> ADP + NTP | cytosol | 2.7.4.6 | KMAKEL_14685 | -
rxn00409_c0: ATP:CDP phosphotransferase | ATP + CDP <=> ADP + CTP | cytosol | 2.7.4.6 | KMAKEL_14685 | -
rxn00515_c0: ATP:IDP phosphotransferase | ATP + IDP <=> ADP + ITP | cytosol | 2.7.4.6 | KMAKEL_14685 | -
rxn00839_c0: ATP:dADP phosphotransferase | ATP + dADP <=> ADP + dATP | cytosol | 2.7.4.6 | KMAKEL_14685 | -
rxn00916_c0: Xanthosine-5'-phosphate:ammonia ligase (AMP-forming) | NH3 + ATP + XMP => 3 H+ + AMP + PPi + GMP | cytosol | 6.3.5.2, 6.3.4.1 | KMAKEL_09060 | -
rxn00917_c0: Xanthosine-5'-phosphate:L-glutamine amido-ligase (AMP-forming) | H2O + ATP + L-Glutamine + XMP => 3 H+ + L-Glutamate + AMP + PPi + GMP | cytosol | 6.3.5.2, 6.3.4.1 | KMAKEL_09060 | -
rxn01353_c0: ATP:dGDP phosphotransferase | ATP + dGDP <=> ADP + dGTP | cytosol | 2.7.4.6 | KMAKEL_14685 | -
rxn01512_c0: ATP:dTDP phosphotransferase | ATP + dTDP <=> ADP + TTP | cytosol | 2.7.4.6 | KMAKEL_14685 | -
rxn01673_c0: ATP:dCDP phosphotransferase | ATP + dCDP <=> ADP + dCTP | cytosol | 2.7.4.6 | KMAKEL_14685 | -
rxn01678_c0: ATP:dUDP phosphotransferase | ATP + dUDP <=> ADP + dUTP | cytosol | 2.7.4.6 | KMAKEL_14685 | -
rxn02517_c0: ATP:dIDP phosphotransferase | ATP + dIDP <=> ADP + dITP | cytosol | 2.7.4.6 | KMAKEL_14685 | -
rxn11772_c0: 6-thioxanthine 5'-monophosphate:L-glutamine amido-ligase (AMP-forming) | H2O + ATP + L-Glutamine + 6-Thioxanthine 5'-monophosphate => 3 H+ + L-Glutamate + AMP + PPi + 6-Thioguanosine monophosphate | cytosol | 6.3.5.2, 6.3.4.1 | KMAKEL_09060 | -

Genes: KMAKEL_14685, KMAKEL_09060